Pathway: Metabolic pathways - Arcobacter suis (part 4 of 6)
KEGG pathway asui01100
Organism: Arcobacter suis (Prokaryotes > Bacteria > Campylobacterota > Arcobacter)
Genes are placed on KEGG's reference pathway by orthology. The organism may not use every step.

Cobalamin biosynthesis, aerobic, uroporphyrinogen III => precorrin 2 => cobyrinate a,c-diamide (module M00925, partly present)
(8) Precorrin 6Y <=> Precorrin 8X. 2 S-Adenosyl-L-methionine + Precorrin 6Y <=> 2 S-Adenosyl-L-homocysteine + Precorrin 8X + CO2 (R05149, EC 2.1.1.132). Catalysed by precorrin-6B C5,15-methyltransferase / cobalt-precorrin-6B C5,C15-methyltransferase: cbiET.
(9) Precorrin 8X <=> Hydrogenobyrinate (R05177, EC 5.4.99.61). Catalysed by precorrin-8X/cobalt-precorrin-8 methylmutase: cbiC.
(10) Hydrogenobyrinate <=> Hydrogenobyrinate a,c diamide. Hydrogenobyrinate + 2 L-Glutamine + 2 ATP + 2 H2O <=> Hydrogenobyrinate a,c diamide + 2 Orthophosphate + 2 L-Glutamate + 2 ADP (R05224, EC 6.3.5.9). Catalysed by cobyrinic acid a,c-diamide synthase: cbiA.
(11) Hydrogenobyrinate a,c diamide <=> Cob(II)yrinate a,c diamide. Reaction R05227. No gene is listed for this step.

Thiamine biosynthesis, prokaryotes, AIR (+ DXP/tyrosine) => TMP/TPP (module M00127, partly present)
(1) Sulfur-carrier protein <=> Adenylyl-[sulfur-carrier protein]. Reaction R07459. No gene is listed for this step.
(2) Adenylyl-[sulfur-carrier protein] <=> Thiocarboxy-[sulfur-carrier protein]. [Enzyme]-S-sulfanylcysteine + Adenylyl-[sulfur-carrier protein] + Reduced acceptor <=> AMP + Thiocarboxy-[sulfur-carrier protein] + [Enzyme]-cysteine + Acceptor (R07461, EC 2.8.1.4). Catalysed by tRNA uracil 4-sulfurtransferase: thiI (ASUIS_1091).
(3) New starting compound: L-Tyrosine <=> Iminoglycine. Reaction R10246. No gene is listed for this step.
(4) 1-Deoxy-D-xylulose 5-phosphate + Iminoglycine + Thiocarboxy-[sulfur-carrier protein] <=> 2-[(2R,5Z)-2-Carboxy-4-methylthiazol-5(2H)-ylidene]ethyl phosphate. 1-Deoxy-D-xylulose 5-phosphate + Iminoglycine + Thiocarboxy-[sulfur-carrier protein] <=> 2-[(2R,5Z)-2-Carboxy-4-methylthiazol-5(2H)-ylidene]ethyl phosphate + Sulfur-carrier protein + 2 H2O (R10247, EC 2.8.1.10). Catalysed by thiazole synthase: thiG (ASUIS_0222).
(5) 2-[(2R,5Z)-2-Carboxy-4-methylthiazol-5(2H)-ylidene]ethyl phosphate <=> 2-(2-Carboxy-4-methylthiazol-5-yl)ethyl phosphate. Reaction R09977. No gene is listed for this step.
(6) New starting compound: Aminoimidazole ribotide <=> 4-Amino-2-methyl-5-(phosphooxymethyl)pyrimidine. Aminoimidazole ribotide + S-Adenosyl-L-methionine <=> 4-Amino-2-methyl-5-(phosphooxymethyl)pyrimidine + 5'-Deoxyadenosine + L-Methionine + Formate + CO (R03472, EC 4.1.99.17). Catalysed by phosphomethylpyrimidine synthase: thiC (ASUIS_0151).
(7) 4-Amino-2-methyl-5-(phosphooxymethyl)pyrimidine <=> 4-Amino-5-hydroxymethyl-2-methylpyrimidine diphosphate. ATP + 4-Amino-2-methyl-5-(phosphooxymethyl)pyrimidine <=> ADP + 4-Amino-5-hydroxymethyl-2-methylpyrimidine diphosphate (R04509, EC 2.7.4.7). Catalysed by hydroxymethylpyrimidine/phosphomethylpyrimidine kinase: thiD (ASUIS_2016).
(8) 4-Amino-5-hydroxymethyl-2-methylpyrimidine diphosphate + 2-(2-Carboxy-4-methylthiazol-5-yl)ethyl phosphate <=> Thiamin monophosphate. 4-Amino-5-hydroxymethyl-2-methylpyrimidine diphosphate + 2-(2-Carboxy-4-methylthiazol-5-yl)ethyl phosphate <=> Thiamin monophosphate + Diphosphate + CO2 (R10712, EC 2.5.1.3). Catalysed by thiamine-phosphate pyrophosphorylase: thiE (ASUIS_0569), ASUIS_2295.
(9) Thiamin monophosphate <=> Thiamin diphosphate. ATP + Thiamin monophosphate <=> ADP + Thiamin diphosphate (R00617, EC 2.7.4.16). Catalysed by thiamine-monophosphate kinase: thiL (ASUIS_0867).

De novo pyrimidine biosynthesis, glutamine (+ PRPP) => UMP (module M00051, partly present)
(1) L-Glutamine <=> Carbamoyl phosphate. 2 ATP + L-Glutamine + HCO3- + H2O <=> 2 ADP + Orthophosphate + L-Glutamate + Carbamoyl phosphate (R00575, EC 6.3.5.5). Catalysed by carbamoyl-phosphate synthase large subunit: carB (ASUIS_1538); carbamoyl-phosphate synthase small subunit: carA (ASUIS_0145).
(2) Carbamoyl phosphate <=> N-Carbamoyl-L-aspartate. Carbamoyl phosphate + L-Aspartate <=> Orthophosphate + N-Carbamoyl-L-aspartate (R01397, EC 2.1.3.2). Catalysed by aspartate carbamoyltransferase catalytic subunit: pyrB (ASUIS_0335).
(3) N-Carbamoyl-L-aspartate <=> (S)-Dihydroorotate. (S)-Dihydroorotate + H2O <=> N-Carbamoyl-L-aspartate (R01993, EC 3.5.2.3). Catalysed by dihydroorotase: pyrC (ASUIS_0275).
(4) (S)-Dihydroorotate <=> Orotate. (S)-Dihydroorotate + Quinone <=> Orotate + Hydroquinone (R01868, EC 1.3.5.2). Catalysed by dihydroorotate dehydrogenase: pyrD (ASUIS_1697).
(5) Orotate + 5-Phospho-alpha-D-ribose 1-diphosphate <=> Orotidine 5'-phosphate. Orotidine 5'-phosphate + Diphosphate <=> Orotate + 5-Phospho-alpha-D-ribose 1-diphosphate (R01870, EC 2.4.2.10). Catalysed by orotate phosphoribosyltransferase: pyrE (ASUIS_2554).
(6) Orotidine 5'-phosphate <=> UMP. Orotidine 5'-phosphate <=> UMP + CO2 (R00965, EC 4.1.1.23). Catalysed by orotidine-5'-phosphate decarboxylase: pyrF (ASUIS_2106).

Pyrimidine deoxyribonucleotide biosynthesis, UDP => dTTP (module M00938, partly present)
(1) UDP <=> dUDP. Reaction R02018 (nrdA, nrdB), as in step 7 of module M00053.
(2) dUDP <=> dUTP. Reaction R02331 (ndk), as in step 8 of module M00053.
(3) dUTP <=> dUMP. Reaction R02100. No gene is listed for this step.
(4) dUMP <=> dTMP. 5,10-Methylenetetrahydrofolate + dUMP + NADPH + H+ <=> Tetrahydrofolate + dTMP + NADP+ (R06613, EC 2.1.1.148). Catalysed by thymidylate synthase (FAD): thy (ASUIS_2629).
(5) dTMP <=> dTDP. ATP + dTMP <=> ADP + dTDP (R02094, EC 2.7.4.9). Catalysed by dTMP kinase: tmk (ASUIS_1585).
(6) dTDP <=> dTTP. ATP + dTDP <=> ADP + dTTP (R02093, EC 2.7.4.6). Catalysed by nucleoside-diphosphate kinase: ndk.

ADP-LDmanHep biosynthesis, sedoheptulose-7P => ADP-LDmanHep (module M00064, partly present)
(1) Sedoheptulose 7-phosphate <=> D-glycero-beta-D-manno-Heptose 7-phosphate (R05645, EC 5.3.1.28). Catalysed by D-sedoheptulose 7-phosphate isomerase: gmhA (ASUIS_2065).
(2) D-glycero-beta-D-manno-Heptose 7-phosphate <=> D-glycero-beta-D-manno-Heptose 1,7-bisphosphate. ATP + D-glycero-beta-D-manno-Heptose 7-phosphate <=> ADP + D-glycero-beta-D-manno-Heptose 1,7-bisphosphate (R05646, EC 2.7.1.167). Catalysed by D-beta-D-heptose 7-phosphate kinase / D-beta-D-heptose 1-phosphate adenosyltransferase: waaE (ASUIS_2064).
(3) D-glycero-beta-D-manno-Heptose 1,7-bisphosphate <=> D-glycero-beta-D-manno-Heptose 1-phosphate. Reaction R05647. No gene is listed for this step.
(4) D-glycero-beta-D-manno-Heptose 1-phosphate <=> ADP-D-glycero-beta-D-manno-heptose. ATP + D-glycero-beta-D-manno-Heptose 1-phosphate <=> Diphosphate + ADP-D-glycero-beta-D-manno-heptose (R05644, EC 2.7.7.70). Catalysed by D-beta-D-heptose 7-phosphate kinase / D-beta-D-heptose 1-phosphate adenosyltransferase: waaE.
(5) ADP-D-glycero-beta-D-manno-heptose <=> ADP-L-glycero-beta-D-manno-heptose (R05176, EC 5.1.3.20). Catalysed by ADP-L-glycero-D-manno-heptose 6-epimerase: waaD (ASUIS_2063).

Pantothenate biosynthesis, valine/L-aspartate => pantothenate (module M00119, partly present)
(1) L-Valine <=> 3-Methyl-2-oxobutanoic acid. Reaction R01214 (ilvE), as in step 5 of module M00019.
(2) 3-Methyl-2-oxobutanoic acid <=> 2-Dehydropantoate. 5,10-Methylenetetrahydrofolate + 3-Methyl-2-oxobutanoic acid + H2O <=> Tetrahydrofolate + 2-Dehydropantoate (R01226, EC 2.1.2.11). Catalysed by 3-methyl-2-oxobutanoate hydroxymethyltransferase: panB (ASUIS_2538).
(3) 2-Dehydropantoate <=> (R)-Pantoate. Reaction R02472. No gene is listed for this step.
(4) New starting compound: L-Aspartate <=> beta-Alanine. L-Aspartate <=> beta-Alanine + CO2 (R00489, EC 4.1.1.11). Catalysed by aspartate 1-decarboxylase: panD (ASUIS_0548).
(5) (R)-Pantoate + beta-Alanine <=> Pantothenate. ATP + (R)-Pantoate + beta-Alanine <=> AMP + Diphosphate + Pantothenate (R02473, EC 6.3.2.1). Catalysed by pantoate--beta-alanine ligase: panC (ASUIS_0291).

Pyridoxal phosphate biosynthesis, erythrose-4P => pyridoxal-P (module M00124, partly present)
(1) D-Erythrose 4-phosphate <=> 4-Phospho-D-erythronate. Reaction R01825. No gene is listed for this step.
(2) 4-Phospho-D-erythronate <=> 2-Oxo-3-hydroxy-4-phosphobutanoate. Reaction R04210. No gene is listed for this step.
(3) 2-Oxo-3-hydroxy-4-phosphobutanoate <=> O-Phospho-4-hydroxy-L-threonine. Reaction R05085. No gene is listed for this step.
(4) O-Phospho-4-hydroxy-L-threonine <=> 2-Amino-3-oxo-4-phosphonooxybutyrate. O-Phospho-4-hydroxy-L-threonine + NAD+ <=> 2-Amino-3-oxo-4-phosphonooxybutyrate + NADH + H+ (R05681, EC 1.1.1.262). Catalysed by 4-hydroxythreonine-4-phosphate dehydrogenase: pdxA (ASUIS_0747).
(5) 2-Amino-3-oxo-4-phosphonooxybutyrate <=> 3-Amino-2-oxopropyl phosphate. 2-Amino-3-oxo-4-phosphonooxybutyrate <=> 3-Amino-2-oxopropyl phosphate + CO2 (R07406, EC 1.1.1.262). Catalysed by 4-hydroxythreonine-4-phosphate dehydrogenase: pdxA.
(6) 3-Amino-2-oxopropyl phosphate <=> Pyridoxine phosphate. 3-Amino-2-oxopropyl phosphate + 1-Deoxy-D-xylulose 5-phosphate <=> Pyridoxine phosphate + Orthophosphate + 2 H2O (R05838, EC 2.6.99.2). Catalysed by pyridoxine 5-phosphate synthase: pdxJ (ASUIS_0748).
(7) Pyridoxine phosphate <=> Pyridoxal phosphate. Pyridoxine phosphate + Oxygen <=> Hydrogen peroxide + Pyridoxal phosphate (R00278, EC 1.4.3.5). Catalysed by pyridoxamine 5'-phosphate oxidase: pdxH (ASUIS_1769).

Adenine ribonucleotide degradation, AMP => Urate (module M00958, partly present)
(1) AMP <=> IMP. Reaction R00181. No gene is listed for this step.
(2) IMP <=> Inosine. IMP + H2O <=> Inosine + Orthophosphate (R01126, EC 3.1.3.5). Catalysed by 5'-nucleotidase: ASUIS_1852; 5'/3'-nucleotidase: umpG (ASUIS_2530).
(3) From the substrate of step 1: AMP <=> Adenosine. AMP + H2O <=> Adenosine + Orthophosphate (R00183, EC 3.1.3.5). Catalysed by 5'-nucleotidase: ASUIS_1852; 5'/3'-nucleotidase: umpG.
(4) Adenosine <=> Inosine. Adenosine + H2O <=> Inosine + Ammonia (R01560, EC 3.5.4.4). Catalysed by purine-nucleoside/S-methyl-5'-thioadenosine phosphorylase / adenosine deaminase: ASUIS_1250.
(5) Inosine <=> Hypoxanthine. Inosine + Orthophosphate <=> Hypoxanthine + alpha-D-Ribose 1-phosphate (R01863, EC 2.4.2.1). Catalysed by purine-nucleoside/S-methyl-5'-thioadenosine phosphorylase / adenosine deaminase: ASUIS_1250; purine/pyrimidine-nucleoside phosphorylase: ASUIS_0781, ASUIS_1146.
(6) Hypoxanthine <=> Xanthine. Reaction R01768 or R01769. No gene is listed for this step.
(7) Xanthine <=> Urate. Reaction R02103 or R02107. No gene is listed for this step.

UDP-ManNAc3NAcA biosynthesis, UDP-GlcNAc => UDP-ManNAc3NAcA (module M01035, partly present)
(1) UDP-N-acetyl-alpha-D-glucosamine <=> UDP-N-acetyl-2-amino-2-deoxy-D-glucuronate. UDP-N-acetyl-alpha-D-glucosamine + 2 NAD+ + H2O <=> UDP-N-acetyl-2-amino-2-deoxy-D-glucuronate + 2 NADH + 2 H+ (R00421, EC 1.1.1.136). Catalysed by UDP-N-acetyl-D-glucosamine/UDP-N-acetyl-D-galactosamine dehydrogenase: ASUIS_2002, ASUIS_2082.
(2) UDP-N-acetyl-2-amino-2-deoxy-D-glucuronate <=> UDP-2-acetamido-2-deoxy-alpha-D-ribo-hex-3-uluronate. UDP-N-acetyl-2-amino-2-deoxy-D-glucuronate + NAD+ <=> UDP-2-acetamido-2-deoxy-alpha-D-ribo-hex-3-uluronate + NADH + H+ (R10140, EC 1.1.1.335). Catalysed by UDP-N-acetyl-2-amino-2-deoxyglucuronate dehydrogenase: ASUIS_2001.
(3) UDP-2-acetamido-2-deoxy-alpha-D-ribo-hex-3-uluronate <=> UDP-2-acetamido-3-amino-2,3-dideoxy-alpha-D-glucuronate. UDP-2-acetamido-2-deoxy-alpha-D-ribo-hex-3-uluronate + L-Glutamate <=> UDP-2-acetamido-3-amino-2,3-dideoxy-alpha-D-glucuronate + 2-Oxoglutarate (R10141, EC 2.6.1.98). Catalysed by UDP-2-acetamido-2-deoxy-ribo-hexuluronate aminotransferase: ASUIS_1999.
(4) UDP-2-acetamido-3-amino-2,3-dideoxy-alpha-D-glucuronate <=> UDP-2,3-diacetamido-2,3-dideoxy-alpha-D-glucuronate. Acetyl-CoA + UDP-2-acetamido-3-amino-2,3-dideoxy-alpha-D-glucuronate <=> CoA + UDP-2,3-diacetamido-2,3-dideoxy-alpha-D-glucuronate (R10100, EC 2.3.1.201). Catalysed by UDP-2-acetamido-3-amino-2,3-dideoxy-glucuronate N-acetyltransferase: ASUIS_2000, ASUIS_2071.
(5) UDP-2,3-diacetamido-2,3-dideoxy-alpha-D-glucuronate <=> UDP-2,3-diacetamido-2,3-dideoxy-alpha-D-mannuronate. Reaction R09600. No gene is listed for this step.

Tyrosine biosynthesis, chorismate => HPP => tyrosine (module M00025, partly present)
(1) Chorismate <=> Prephenate (R01715, EC 5.4.99.5). Catalysed by chorismate mutase / prephenate dehydratase: pheA (ASUIS_2376).
(2) Prephenate <=> 3-(4-Hydroxyphenyl)pyruvate. Prephenate + NAD+ <=> 3-(4-Hydroxyphenyl)pyruvate + CO2 + NADH + H+ (R01728, EC 1.3.1.12). Catalysed by prephenate dehydrogenase: tyrA (ASUIS_1310).
(3) 3-(4-Hydroxyphenyl)pyruvate <=> L-Tyrosine. L-Tyrosine + 2-Oxoglutarate <=> 3-(4-Hydroxyphenyl)pyruvate + L-Glutamate (R00734, EC 2.6.1.1, 2.6.1.9). Catalysed by aspartate aminotransferase: aspB (ASUIS_1661); histidinol-phosphate aminotransferase: ASUIS_1920, hisC.

C10-C20 isoprenoid biosynthesis, bacteria (module M00364, partly present)
(1) Dimethylallyl diphosphate + Isopentenyl diphosphate <=> Geranyl diphosphate. Dimethylallyl diphosphate + Isopentenyl diphosphate <=> Diphosphate + Geranyl diphosphate (R01658, EC 2.5.1.1). Catalysed by geranylgeranyl diphosphate synthase, type II: ispA (ASUIS_0550).
(2) Geranyl diphosphate + Isopentenyl diphosphate <=> trans,trans-Farnesyl diphosphate. Geranyl diphosphate + Isopentenyl diphosphate <=> Diphosphate + trans,trans-Farnesyl diphosphate (R02003, EC 2.5.1.10). Catalysed by geranylgeranyl diphosphate synthase, type II: ispA.
(3) trans,trans-Farnesyl diphosphate + Isopentenyl diphosphate <=> Geranylgeranyl diphosphate. trans,trans-Farnesyl diphosphate + Isopentenyl diphosphate <=> Diphosphate + Geranylgeranyl diphosphate (R02061, EC 2.5.1.29). Catalysed by geranylgeranyl diphosphate synthase, type II: ispA.

Polyamine biosynthesis, arginine => agmatine => putrescine => spermidine (module M00133, partly present)
(1) L-Arginine <=> Agmatine. L-Arginine <=> Agmatine + CO2 (R00566, EC 4.1.1.19). Catalysed by arginine decarboxylase: speA (ASUIS_1587).
(2) Agmatine <=> Putrescine. Agmatine + H2O <=> Putrescine + Urea (R01157, EC 3.5.3.11). Catalysed by agmatinase: speB (ASUIS_1804).
(3) New starting compound: S-Adenosyl-L-methionine <=> S-Adenosylmethioninamine. Reaction R00178. No gene is listed for this step.
(4) S-Adenosylmethioninamine + Putrescine <=> Spermidine. S-Adenosylmethioninamine + Putrescine <=> 5'-Methylthioadenosine + Spermidine (R01920, EC 2.5.1.16). Catalysed by spermidine synthase: speE (ASUIS_0134).

C1-unit interconversion, prokaryotes (module M00140, partly present)
(1) Tetrahydrofolate <=> 5,10-Methylenetetrahydrofolate. 5,10-Methylenetetrahydrofolate + Glycine + H2O <=> Tetrahydrofolate + L-Serine (R00945, EC 2.1.2.1). Catalysed by glycine hydroxymethyltransferase: glyA1 (ASUIS_0751), glyA2 (ASUIS_1016).
(2) 5,10-Methylenetetrahydrofolate <=> 5,10-Methenyltetrahydrofolate. 5,10-Methylenetetrahydrofolate + NADP+ <=> 5,10-Methenyltetrahydrofolate + NADPH (R01220, EC 1.5.1.5). Catalysed by methylenetetrahydrofolate dehydrogenase (NADP+) / methenyltetrahydrofolate cyclohydrolase: folD (ASUIS_0735).
(3) 5,10-Methenyltetrahydrofolate <=> 10-Formyltetrahydrofolate. 5,10-Methenyltetrahydrofolate + H2O <=> 10-Formyltetrahydrofolate + H+ (R01655, EC 3.5.4.9). Catalysed by methylenetetrahydrofolate dehydrogenase (NADP+) / methenyltetrahydrofolate cyclohydrolase: folD.
(4) 10-Formyltetrahydrofolate <=> Tetrahydrofolate. Reaction R00943. No gene is listed for this step.

Isoleucine biosynthesis, pyruvate => 2-oxobutanoate (module M00535, partly present)
(1) Pyruvate <=> (R)-2-Methylmalate. Reaction R07399. No gene is listed for this step.
(2) (R)-2-Methylmalate <=> 2-Methylmaleate. (R)-2-Methylmalate <=> 2-Methylmaleate + H2O (R03896, EC 4.2.1.35). Catalysed by 3-isopropylmalate/(R)-2-methylmalate dehydratase large subunit: leuC; 3-isopropylmalate/(R)-2-methylmalate dehydratase small subunit: leuD.
(3) 2-Methylmaleate <=> D-erythro-3-Methylmalate. 2-Methylmaleate + H2O <=> D-erythro-3-Methylmalate (R03898, EC 4.2.1.35). Catalysed by 3-isopropylmalate/(R)-2-methylmalate dehydratase large subunit: leuC; 3-isopropylmalate/(R)-2-methylmalate dehydratase small subunit: leuD.
(4) D-erythro-3-Methylmalate <=> 2-Oxobutanoate. 2-Oxobutanoate + CO2 + NADH + H+ <=> D-erythro-3-Methylmalate + NAD+ (R00994, EC 1.1.1.85). Catalysed by 3-isopropylmalate dehydrogenase: leuB.

Lipoic acid biosynthesis, plants and bacteria, octanoyl-ACP => dihydrolipoyl-E2/H (module M00881, partly present)
(1) Octanoyl-[acp] <=> [Lipoyl-carrier protein E2]-N6-octanoyl-L-lysine. Reaction R12427. No gene is listed for this step.
(2) [Lipoyl-carrier protein E2]-N6-octanoyl-L-lysine <=> Enzyme N6-(dihydrolipoyl)lysine. [Lipoyl-carrier protein E2]-N6-octanoyl-L-lysine + [Fe-S] cluster scaffold protein carrying a [4Fe-4S]2+ cluster + 2 S-Adenosyl-L-methionine + 2 Reduced [2Fe-2S] ferredoxin + 8 H+ <=> Enzyme N6-(dihydrolipoyl)lysine + [Fe-S] cluster scaffold protein + 2 Hydrogen sulfide + 4 Fe2+ + 2 L-Methionine + 2 5'-Deoxyadenosine + 2 Oxidized [2Fe-2S] ferredoxin (R12423, EC 2.8.1.8). Catalysed by lipoyl synthase: lipA (ASUIS_1614).
(3) From the substrate of step 1: Octanoyl-[acp] <=> [Glycine cleavage system H]-N6-octanoyl-L-lysine. Octanoyl-[acp] + Glycine cleavage system H <=> [Glycine cleavage system H]-N6-octanoyl-L-lysine + Acyl-carrier protein (R12428, EC 2.3.1.181). Catalysed by lipoyl(octanoyl) transferase: lplA (ASUIS_1613).
(4) [Glycine cleavage system H]-N6-octanoyl-L-lysine <=> Dihydrolipoylprotein. [Glycine cleavage system H]-N6-octanoyl-L-lysine + [Fe-S] cluster scaffold protein carrying a [4Fe-4S]2+ cluster + 2 S-Adenosyl-L-methionine + 2 Reduced [2Fe-2S] ferredoxin + 8 H+ <=> Dihydrolipoylprotein + [Fe-S] cluster scaffold protein + 2 Hydrogen sulfide + 4 Fe2+ + 2 L-Methionine + 2 5'-Deoxyadenosine + 2 Oxidized [2Fe-2S] ferredoxin (R12424, EC 2.8.1.8). Catalysed by lipoyl synthase: lipA.

Thiamine salvage pathway, HMP/HET => TMP (module M00899, partly present)
(1) 5-(2-Hydroxyethyl)-4-methylthiazole <=> 4-Methyl-5-(2-phosphooxyethyl)thiazole. Reaction R04448. No gene is listed for this step.
(2) New starting compound: 4-Amino-5-hydroxymethyl-2-methylpyrimidine <=> 4-Amino-2-methyl-5-(phosphooxymethyl)pyrimidine. ATP + 4-Amino-5-hydroxymethyl-2-methylpyrimidine <=> ADP + 4-Amino-2-methyl-5-(phosphooxymethyl)pyrimidine (R03471, EC 2.7.1.49). Catalysed by hydroxymethylpyrimidine/phosphomethylpyrimidine kinase: thiD.
(3) 4-Amino-2-methyl-5-(phosphooxymethyl)pyrimidine <=> 4-Amino-5-hydroxymethyl-2-methylpyrimidine diphosphate. Reaction R04509 (thiD), as in step 7 of module M00127.
(4) 4-Amino-5-hydroxymethyl-2-methylpyrimidine diphosphate + 4-Methyl-5-(2-phosphooxyethyl)thiazole <=> Thiamin monophosphate. 4-Amino-5-hydroxymethyl-2-methylpyrimidine diphosphate + 4-Methyl-5-(2-phosphooxyethyl)thiazole <=> Diphosphate + Thiamin monophosphate (R03223, EC 2.5.1.3). Catalysed by thiamine-phosphate pyrophosphorylase: thiE, ASUIS_2295.

Serine biosynthesis, glycerate-3P => serine (module M00020, partly present)
(1) 3-Phospho-D-glycerate <=> 3-Phosphonooxypyruvate. 3-Phospho-D-glycerate + NAD+ <=> 3-Phosphonooxypyruvate + NADH + H+ (R01513, EC 1.1.1.95). Catalysed by D-3-phosphoglycerate dehydrogenase / 2-oxoglutarate reductase: serA (ASUIS_2319).
(2) 3-Phosphonooxypyruvate <=> O-Phospho-L-serine. Reaction R04173. No gene is listed for this step.
(3) O-Phospho-L-serine <=> L-Serine. O-Phospho-L-serine + H2O <=> L-Serine + Orthophosphate (R00582, EC 3.1.3.3). Catalysed by phosphoserine phosphatase: serB (ASUIS_0297).

Methionine degradation (module M00035, partly present)
(1) L-Methionine <=> S-Adenosyl-L-methionine. Orthophosphate + Diphosphate + S-Adenosyl-L-methionine <=> ATP + L-Methionine + H2O (R00177, EC 2.5.1.6). Catalysed by S-adenosylmethionine synthetase: metK (ASUIS_0567).
(2) S-Adenosyl-L-methionine <=> S-Adenosyl-L-homocysteine. S-Adenosyl-L-methionine + DNA cytosine <=> S-Adenosyl-L-homocysteine + 5-Methylcytosine in DNA (R04858, EC 2.1.1.37). Catalysed by DNA (cytosine-5)-methyltransferase 1: ASUIS_1031.
(3) S-Adenosyl-L-homocysteine <=> L-Homocysteine. Reaction R00192. No gene is listed for this step.
(4) L-Serine + L-Homocysteine <=> L-Cystathionine. Reaction R01290. No gene is listed for this step.

UDP-Glc biosynthesis, Glc => UDP-Glc (module M00549, partly present)
(1) alpha-D-Glucose <=> alpha-D-Glucose 6-phosphate. Reaction R01786 or R02189. No gene is listed for this step.
(2) alpha-D-Glucose 6-phosphate <=> D-Glucose 1-phosphate. D-Glucose 1-phosphate <=> alpha-D-Glucose 6-phosphate (R00959, EC 5.4.2.2). Catalysed by phosphoglucomutase: pgmA (ASUIS_0178); phosphomannomutase / phosphoglucomutase: ASUIS_2025.
(3) D-Glucose 1-phosphate <=> UDP-glucose. UTP + D-Glucose 1-phosphate <=> Diphosphate + UDP-glucose (R00289, EC 2.7.7.9). Catalysed by UTP--glucose-1-phosphate uridylyltransferase: galU (ASUIS_1735).

Guanine ribonucleotide degradation, GMP => Urate (module M00959, partly present)
(1) GMP <=> Guanosine. GMP + H2O <=> Guanosine + Orthophosphate (R01227, EC 3.1.3.5). Catalysed by 5'-nucleotidase: ASUIS_1852; 5'/3'-nucleotidase: umpG.
(2) Guanosine <=> Guanine. Guanosine + Orthophosphate <=> Guanine + alpha-D-Ribose 1-phosphate (R02147, EC 2.4.2.1). Catalysed by purine-nucleoside/S-methyl-5'-thioadenosine phosphorylase / adenosine deaminase: ASUIS_1250; purine/pyrimidine-nucleoside phosphorylase: ASUIS_0781, ASUIS_1146.
(3) Guanine <=> Xanthine. Reaction R01676. No gene is listed for this step.
(4) Xanthine <=> Urate. Reaction R02103 or R02107. No gene is listed for this step.

Further reactions
  3-Hydroxypropionyl-CoA <=> Propenoyl-CoA. 3-Hydroxypropionyl-CoA <=> Propenoyl-CoA + H2O (R03045, EC 4.2.1.17). Catalysed by 3-hydroxyacyl-CoA dehydrogenase / enoyl-CoA hydratase / 3-hydroxybutyryl-CoA epimerase: fadJ.
  Propenoyl-CoA <=> Propanoyl-CoA. Propanoyl-CoA + NADP+ <=> Propenoyl-CoA + NADPH + H+ (R00919, EC 1.3.1.-). Catalysed by acrylyl-CoA reductase (NADPH): ASUIS_0073.
  L-erythro-3-Methylmalyl-CoA <=> 2-Methylfumaryl-CoA. L-erythro-3-Methylmalyl-CoA <=> 2-Methylfumaryl-CoA + H2O (R05076, EC 4.2.1.148). Catalysed by 2-methylfumaryl-CoA hydratase: ASUIS_2143.
  2-Hydroxymuconate <=> gamma-Oxalocrotonate (R03966, EC 5.3.2.6). Catalysed by 4-oxalocrotonate tautomerase: ASUIS_0373, ASUIS_1705.
  4-Hydroxy-2-oxopentanoate <=> Pyruvate + Acetaldehyde. Acetaldehyde + Pyruvate <=> 4-Hydroxy-2-oxopentanoate (R00750, EC 4.1.3.39). Catalysed by 4-hydroxy 2-oxovalerate aldolase: ASUIS_0994.
  2-Hydroxy-5-methyl-cis,cis-muconate <=> 2-Oxo-5-methyl-cis-muconate (R05389, EC 5.3.2.6). Catalysed by 4-oxalocrotonate tautomerase: ASUIS_0373, ASUIS_1705.
  3-Oxo-OPC8-CoA <=> OPC6-CoA. OPC6-CoA + Acetyl-CoA <=> CoA + 3-Oxo-OPC8-CoA (R07891, EC 2.3.1.16). Catalysed by acetyl-CoA acyltransferase: fadI.
  3-Oxo-OPC6-CoA <=> OPC4-CoA. OPC4-CoA + Acetyl-CoA <=> CoA + 3-Oxo-OPC6-CoA (R07895, EC 2.3.1.16). Catalysed by acetyl-CoA acyltransferase: fadI.
  3-Oxo-OPC4-CoA <=> (+)-7-Isojasmonic acid CoA. (+)-7-Isojasmonic acid CoA + Acetyl-CoA <=> CoA + 3-Oxo-OPC4-CoA (R07899, EC 2.3.1.16). Catalysed by acetyl-CoA acyltransferase: fadI.
  Pyruvate <=> Oxaloacetate. ATP + Pyruvate + HCO3- <=> ADP + Orthophosphate + Oxaloacetate (R00344, EC 6.4.1.1). Catalysed by pyruvate carboxylase subunit A: pycA (ASUIS_0705); pyruvate carboxylase subunit B: oadA1 (ASUIS_0229), oadA2 (ASUIS_1325).
  2-Oxoglutarate + Acetyl-CoA <=> (R)-2-Hydroxybutane-1,2,4-tricarboxylate. Acetyl-CoA + H2O + 2-Oxoglutarate <=> (R)-2-Hydroxybutane-1,2,4-tricarboxylate + CoA (R00271, EC 2.3.3.14). Catalysed by homocitrate synthase NifV: nifV (ASUIS_0055).
  2-Oxoglutarate <=> L-Glutamate. L-Glutamate + NADP+ + H2O <=> 2-Oxoglutarate + Ammonia + NADPH + H+ (R00248, EC 1.4.1.13, 1.4.1.4). Catalysed by glutamate dehydrogenase (NADP+): gdhA (ASUIS_0354); glutamate synthase (NADPH) large chain: gltB (ASUIS_2089); glutamate synthase (NADPH) small chain: ASUIS_0070, gltD (ASUIS_2088).
  L-Glutamate <=> L-threo-3-Methylaspartate. L-threo-3-Methylaspartate <=> L-Glutamate (R00262, EC 5.4.99.1). Catalysed by methylaspartate mutase sigma subunit: gmuS (ASUIS_1232); methylaspartate mutase epsilon subunit: gmuE (ASUIS_1231).
  D-Erythrose 4-phosphate + Glycerone phosphate <=> Sedoheptulose 1,7-bisphosphate. Sedoheptulose 1,7-bisphosphate <=> Glycerone phosphate + D-Erythrose 4-phosphate (R01829, EC 4.1.2.13). Catalysed by fructose-bisphosphate aldolase, class II: fbaA.
  5'-Methylthioadenosine <=> 5-Methylthio-D-ribose. 5'-Methylthioadenosine + H2O <=> Adenine + 5-Methylthio-D-ribose (R01401, EC 3.2.2.9). Catalysed by adenosylhomocysteine/aminodeoxyfutalosine nucleosidase: pfs.
  5'-Methylthioadenosine <=> S-Methyl-5-thio-D-ribose 1-phosphate. 5'-Methylthioadenosine + Orthophosphate <=> Adenine + S-Methyl-5-thio-D-ribose 1-phosphate (R01402, EC 2.4.2.28). Catalysed by purine-nucleoside/S-methyl-5'-thioadenosine phosphorylase / adenosine deaminase: ASUIS_1250.
  trans-Anhydromevalonate 5-phosphate <=> Isopentenyl phosphate. trans-Anhydromevalonate 5-phosphate <=> Isopentenyl phosphate + CO2 (R12895, EC 4.1.1.126). Catalysed by flavin prenyltransferase: ubiX (ASUIS_1583).
  L-2-Aminoadipate <=> 2-Oxoadipate. L-2-Aminoadipate + 2-Oxoglutarate <=> 2-Oxoadipate + L-Glutamate (R01939, EC 2.6.1.39). Catalysed by 2-aminoadipate transaminase: ASUIS_2285.
  alpha-D-Glucose 6-phosphate <=> beta-D-Glucose 6-phosphate (R02739, EC 5.3.1.9). Catalysed by glucose-6-phosphate isomerase: pgi.
  2-Phosphoglycolate <=> Glycolate. 2-Phosphoglycolate + H2O <=> Glycolate + Orthophosphate (R01334, EC 3.1.3.18). Catalysed by phosphoglycolate phosphatase: ASUIS_0183, ASUIS_1445, gph (ASUIS_2573).
  Glycolate + Oxygen <=> Glyoxylate + Hydrogen peroxide (R00475, EC 1.1.3.15). Catalysed by glycolate dehydrogenase FAD-linked subunit: ASUIS_2129; glycolate dehydrogenase iron-sulfur subunit: ASUIS_1369.
  Glyoxylate + L-Glutamate <=> 2-Oxoglutarate + Glycine. Glycine + 2-Oxoglutarate <=> Glyoxylate + L-Glutamate (R00372, EC 2.6.1.-). Catalysed by 2-aminoadipate transaminase: ASUIS_2285.
  Glyoxylate <=> Glycine. L-Alanine + Glyoxylate <=> Pyruvate + Glycine (R00369, EC 2.6.1.-). Catalysed by 2-aminoadipate transaminase: ASUIS_2285.
  Glycine <=> Ammonia. Glycine + Tetrahydrofolate + NAD+ <=> 5,10-Methylenetetrahydrofolate + Ammonia + CO2 + NADH + H+ (R01221, EC 1.4.1.27). Catalysed by dihydrolipoyl dehydrogenase: lpdA.
  Uridine <=> alpha-D-Ribose 1-phosphate. Uridine + Orthophosphate <=> Uracil + alpha-D-Ribose 1-phosphate (R01876, EC 2.4.2.2). Catalysed by purine/pyrimidine-nucleoside phosphorylase: ASUIS_0781, ASUIS_1146.
  D-Ribulose 1-phosphate <=> Glycerone phosphate. D-Ribulose 1-phosphate <=> Glycerone phosphate + Glycolaldehyde (R12696, EC 4.1.2.17). Catalysed by L-fuculose-phosphate aldolase: ASUIS_1223.
  Demethylmenaquinol <=> Menaquinol. Demethylmenaquinol + S-Adenosyl-L-methionine <=> Menaquinol + S-Adenosyl-L-homocysteine (R09736, EC 2.1.1.163). Catalysed by demethylmenaquinone methyltransferase / 2-methoxy-6-polyprenyl-1,4-benzoquinol methylase: ubiE (ASUIS_0542).
  4-Hydroxybenzoate + all-trans-Polyprenyl diphosphate <=> 4-Hydroxy-3-polyprenylbenzoate. all-trans-Polyprenyl diphosphate + 4-Hydroxybenzoate <=> 4-Hydroxy-3-polyprenylbenzoate + Diphosphate (R05000, EC 2.5.1.39). Catalysed by 4-hydroxybenzoate polyprenyltransferase: ubiA (ASUIS_0126).
  4-Hydroxy-3-polyprenylbenzoate <=> 2-Polyprenylphenol. 2-Polyprenylphenol + CO2 <=> 4-Hydroxy-3-polyprenylbenzoate (R04985, EC 4.1.1.98). Catalysed by 4-hydroxy-3-polyprenylbenzoate decarboxylase: menA (ASUIS_0405); flavin prenyltransferase: ubiX.
  2-Methoxy-6-all-trans-polyprenyl-1,4-benzoquinol <=> 5-Methoxy-2-methyl-3-(all-trans-polyprenyl)benzene-1,4-diol. S-Adenosyl-L-methionine + 2-Methoxy-6-all-trans-polyprenyl-1,4-benzoquinol <=> S-Adenosyl-L-homocysteine + 5-Methoxy-2-methyl-3-(all-trans-polyprenyl)benzene-1,4-diol (R09737, EC 2.1.1.201). Catalysed by demethylmenaquinone methyltransferase / 2-methoxy-6-polyprenyl-1,4-benzoquinol methylase: ubiE.
  5-Carboxy-2-pentenoyl-CoA <=> (3S)-3-Hydroxyadipyl-CoA. 5-Carboxy-2-pentenoyl-CoA + H2O <=> (3S)-3-Hydroxyadipyl-CoA (R06942, EC 4.2.1.17). Catalysed by 3-hydroxyacyl-CoA dehydrogenase / enoyl-CoA hydratase / 3-hydroxybutyryl-CoA epimerase: fadJ.
  (3S)-3-Hydroxyadipyl-CoA <=> 3-Oxoadipyl-CoA. (3S)-3-Hydroxyadipyl-CoA + NAD+ <=> 3-Oxoadipyl-CoA + NADH + H+ (R06941, EC 1.1.1.35). Catalysed by 3-hydroxyacyl-CoA dehydrogenase / enoyl-CoA hydratase / 3-hydroxybutyryl-CoA epimerase: fadJ.
  3-Oxoadipyl-CoA <=> Succinyl-CoA. Succinyl-CoA + Acetyl-CoA <=> CoA + 3-Oxoadipyl-CoA (R00829, EC 2.3.1.16). Catalysed by acetyl-CoA acyltransferase: fadI.
  3,4-Dihydroxy-L-phenylalanine <=> 4,5-seco-Dopa. 3,4-Dihydroxy-L-phenylalanine + Oxygen <=> 4,5-seco-Dopa (R08836, EC 1.13.11.-). Catalysed by 4,5-DOPA dioxygenase extradiol: ASUIS_0138.
  Coproporphyrin III <=> Fe-coproporphyrin III. Fe-coproporphyrin III + 2 H+ <=> Coproporphyrin III + Fe2+ (R11329, EC 4.99.1.9). Catalysed by protoporphyrin/coproporphyrin ferrochelatase: hemH1, hemH2.
  L-Leucine <=> 4-Methyl-2-oxopentanoate. L-Leucine + 2-Oxoglutarate <=> 4-Methyl-2-oxopentanoate + L-Glutamate (R01090, EC 2.6.1.42). Catalysed by branched-chain amino acid aminotransferase: ilvE.
  D-Mannose 6-phosphate <=> D-Mannose 1-phosphate (R01818, EC 5.4.2.8). Catalysed by phosphomannomutase / phosphoglucomutase: ASUIS_2025.
  Oxaloacetate <=> L-Aspartate. L-Aspartate + 2-Oxoglutarate <=> Oxaloacetate + L-Glutamate (R00355, EC 2.6.1.1). Catalysed by aspartate aminotransferase: aspB.
  Anthraniloyl-CoA <=> 2-Methylquinolin-4-ol. Anthraniloyl-CoA + 2 Malonyl-CoA <=> 2-Methylquinolin-4-ol + 3 CO2 + 3 CoA (R12049, EC 2.3.1.-). Catalysed by acyl carrier protein: acpP1 (ASUIS_2310), ASUIS_2458.
  Indoleglycerol phosphate <=> Indole. Indoleglycerol phosphate <=> Indole + D-Glyceraldehyde 3-phosphate (R02340, EC 4.2.1.20). Catalysed by tryptophan synthase alpha chain: trpA; tryptophan synthase beta chain: trpB1, trpB2.
  Nitrogen <=> Ammonia. 16 ATP + Nitrogen + 8 Reduced ferredoxin + 8 H+ + 16 H2O <=> 16 Orthophosphate + 16 ADP + 8 Oxidized ferredoxin + 2 Ammonia + Hydrogen (R05185, EC 1.18.6.1). Catalysed by nitrogenase molybdenum-iron protein alpha chain: nifD (ASUIS_0026); nitrogenase iron protein NifH: nifH (ASUIS_0028); nitrogenase molybdenum-iron protein beta chain: nifK (ASUIS_0025).
  Acetate <=> Acetyl-CoA. ATP + Acetate + CoA <=> AMP + Diphosphate + Acetyl-CoA (R00235, EC 6.2.1.1). Catalysed by acetyl-CoA synthetase: ASUIS_2142.
